AGORA2 Mycobacterium abscessus 4S 0116 R: Vitamin B12 metabolism
Organism: Mycobacterium abscessus 4S 0116 R
31 reactions and 23 genes.
Reactions are grouped by the subsystem they have in other AGORA2 strains.

1. Cobinamide adenyltransferase, EC 2.5.1.17
   ATP + Cobinamide + H+ <-> Adenosyl cobinamide + triphosphate(5-)  (cytoplasm)
   Genes: HJ96_RS09160

2. Adenosyl cobinamide kinase, EC 2.7.1.156
   Adenosyl cobinamide + ATP -> Adenosyl cobinamide phosphate + ADP + H+  (cytoplasm)
   Genes: HJ96_RS13650

3. Adenosyl cobinamide phosphate guanyltransferase, EC 2.7.1.156
   Adenosyl cobinamide phosphate + GTP + H+ -> Adenosine-GDP-cobinamide + Diphosphate  (cytoplasm)
   Genes: 1001725.3.1917_35.peg

4. Adenosylcobalamin 5-phosphate synthase, EC 3.1.3.73
   Adenosine-GDP-cobinamide + N1-(alpha-D-ribosyl)-5,6-dimethylbenzimidazole -> Adenosylcobalamin + GMP + H+  (cytoplasm)
   Genes: 1001725.3.1915_38.peg

5. Adenosyl cobinamide kinase (GTP), EC 2.7.1.156
   Adenosyl cobinamide + GTP -> Adenosyl cobinamide phosphate + GDP + H+  (cytoplasm)
   Genes: HJ96_RS13650

6. precorrin-3B C17-methyltransferase, EC 2.1.1.131
   S-Adenosyl-L-methionine + cobalt-precorrin 3 -> S-Adenosyl-L-homocysteine + cobalt-precorrin 4  (cytoplasm)
   Genes: 1001725.3.2104_9.peg

7. S adenosyl L methionine precorrin 1 C methyltransferase
   S-Adenosyl-L-methionine + Precorrin 1 <-> S-Adenosyl-L-homocysteine + dihydrosirohydrochlorin  (cytoplasm)
   Genes: HJ96_RS09225 or HJ96_RS04750

8. S adenosyl L methionine uroporphyrinogen III C methyltransferase
   S-Adenosyl-L-methionine + Uroporphyrinogen III <-> S-Adenosyl-L-homocysteine + H+ + Precorrin 1  (cytoplasm)
   Genes: HJ96_RS09225 or HJ96_RS04750

9. precorrin-2 C20-methyltransferase, EC 2.1.1.130
   S-Adenosyl-L-methionine + dihydrosirohydrochlorin -> S-Adenosyl-L-homocysteine + H+ + Precorrin 3 A  (cytoplasm)
   Genes: 1001725.3.2104_9.peg

10. Cobalamin biosynthesis protein CobG, EC 1.14.13.83
   H+ + 0.5 O2 + Precorrin 3 A -> Precorrin 3B  (cytoplasm)
   Genes: 1001725.3.2106_40.peg

11. precorrin-3B C17-methyltransferase, EC 2.1.1.131
   S-Adenosyl-L-methionine + Precorrin 3B -> S-Adenosyl-L-homocysteine + 3 H+ + Precorrin 4  (cytoplasm)
   Genes: 1001725.3.2104_9.peg

12. precorrin-4 C11-methyltransferase, EC 2.1.1.133
   S-Adenosyl-L-methionine + Precorrin 4 -> S-Adenosyl-L-homocysteine + H+ + Precorrin 5  (cytoplasm)
   Genes: 1001725.3.2102.peg

13. Precorrin 5 <=> Precorrin 6X, EC 2.1.1.152
   S-Adenosyl-L-methionine + H2O + Precorrin 5 -> Acetate + S-Adenosyl-L-homocysteine + H+ + Precorrin 6A  (cytoplasm)
   Genes: 1001725.3.1115.peg

14. precorrin-6A reductase, EC 1.3.1.54
   H+ + NADPH + Precorrin 6A -> NADP+ + Precorrin 6B  (cytoplasm)
   Genes: 1001725.3.2103_15.peg

15. precorrin-6Y C5,15-methyltransferase (decarboxylating), EC 2.1.1.132
   2 S-Adenosyl-L-methionine + Precorrin 6B -> 2 S-Adenosyl-L-homocysteine + CO2 + 2 H+ + Precorrin 8  (cytoplasm)
   Genes: 1001725.3.2101_21_17.peg

16. precorrin-8X methylmutase, EC 5.4.1.2
   H+ + Precorrin 8 -> Hydrogenobyrinate  (cytoplasm)
   Genes: 1001725.3.2105_25.peg

17. Hydrogenobyrinate  <=> Hydrogenobyrinate a,c diamide, EC 6.3.5.9, 6.3.5.11
   2 ATP + 2 L-glutamine + H2O + Hydrogenobyrinate -> 2 ADP + 2 L-glutamate + H+ + Hydrogenobyrinate a,c diamide + Diphosphate  (cytoplasm)
   Genes: 1001725.3.2853_27.peg

18. cobaltochelatase, EC 6.6.1.2
   ATP + Co2+ + H2O + Hydrogenobyrinate a,c diamide -> ADP + Cob(II)yrinate a,c diamide + 3 H+ + phosphate  (cytoplasm)
   Genes: 1001725.3.2855_48_47.peg or 1001725.3.2855_48_47.peg

19. cob(II)yrinic acid a,c-diamide reductase, EC 1.16.8.1
   2 Cob(II)yrinate a,c diamide + NADH -> 2 Cob(I)yrinate a,c diamide + H+ + NAD+  (cytoplasm)
   Genes: HJ96_RS08145

20. cob(I)yrinic acid a,c-diamide adenosyltransferase, EC 2.5.1.17
   ATP + Cob(I)yrinate a,c diamide + H+ -> Adenosyl cobyrinate diamide + triphosphate(5-)  (cytoplasm)
   Genes: 1001725.3.1516_31.peg or 1001725.3.2854_29.peg

21. adenosylcobyric acid synthase (glutamine-hydrolysing), EC 6.3.5.10
   Adenosyl cobyrinate diamide + 4 ATP + 4 L-glutamine + 4 H2O -> adenosyl-cobyric acid + 4 ADP + 4 L-glutamate + 4 H+ + 4 phosphate  (cytoplasm)
   Genes: 1001725.3.2861.peg

22. adenosylcobinamide-phosphate synthase, EC 6.3.1.10
   adenosyl-cobyric acid + D-1-Aminopropan-2-ol O-phosphate + ATP -> Adenosyl cobinamide phosphate + ADP + H+ + phosphate  (cytoplasm)
   Genes: 1001725.3.1860_33.peg

23. sirohydrochlorin dehydrogenase (NAD), EC 1.3.1.76, 2.1.1.107
   dihydrosirohydrochlorin + NAD+ -> H+ + NADH + sirohydrochlorin  (cytoplasm)
   Genes: 1001725.3.2841_1_2.peg or 1001725.3.2841_1_2.peg or 1001725.3.3772_2.peg

24. sirohydrochlorin ferrochelatase, EC 2.1.1.107, 1.3.1.76, 4.99.1.4
   Fe2+ + sirohydrochlorin -> 3 H+ + Siroheme  (cytoplasm)

25. precorrin-6A reductase, EC 1.3.1.54
   cobalt-precorrin 6 + H+ + NADPH -> cobalt-dihydro-precorrin 6 + NADP+  (cytoplasm)
   Genes: 1001725.3.2103_15.peg

26. precorrin-6Y C5,15-methyltransferase (decarboxylating), EC 2.1.1.132
   2 S-Adenosyl-L-methionine + cobalt-dihydro-precorrin 6 -> 2 S-Adenosyl-L-homocysteine + CO2 + cobalt-precorrin 8 + H+  (cytoplasm)
   Genes: 1001725.3.2101_21_17.peg

27. precorrin-8X methylmutase, EC 5.4.1.2
   cobalt-precorrin 8 <-> Cobyrinate  (cytoplasm)
   Genes: 1001725.3.2105_25.peg

28. Cob(II)yrinate a,c-diamide synthase (glutamine-hydrolysing), EC 6.3.1.-
   2 ATP + Cobyrinate + 2 L-glutamine + H2O -> 2 ADP + Cob(II)yrinate a,c diamide + 2 L-glutamate + H+ + Diphosphate  (cytoplasm)
   Genes: 1001725.3.2853_27.peg

29. Oxygen Independent coproporphyrinogen-III oxidase, EC 1.3.99.22
   2 S-Adenosyl-L-methionine + Coproporphyrinogen III -> 2 CO2 + 2 5-Deoxyadenosine + 2 L-methionine + Protoporphyrinogen IX  (cytoplasm)

30. alpha-ribazole 5-phosphate phosphatase, EC 3.1.3.-
   N1-(5-Phospho-alpha-D-ribosyl)-5,6-dimethylbenzimidazole + H2O -> phosphate + N1-(alpha-D-ribosyl)-5,6-dimethylbenzimidazole  (cytoplasm)

31. threonine-phosphate decarboxylase, EC 4.1.1.81
   H+ + L-Threonine O-3-phosphate -> D-1-Aminopropan-2-ol O-phosphate + CO2  (cytoplasm)
   Genes: 1001725.3.1864.peg